Peptidoglycan biosynthesis - Chlamydia trachomatis RC-L2(s)/46
KEGG pathway ctry00550
Organism: Chlamydia trachomatis RC-L2(s)/46 (Prokaryotes > Bacteria > Chlamydiota > Chlamydia)
Projected from a reference pathway through KEGG orthologs, so not all of it need apply to this organism.
Class: Metabolism > Glycan biosynthesis and metabolism

Peptidoglycan is a macromolecule made of long aminosugar strands cross-linked by short peptides. It forms the cell wall in bacteria surrounding the cytoplasmic membrane. The glycan strands are typically comprised of repeating N-acetylglucosamine (GlcNAc) and N-acetylmuramic acid (MurNAc) disaccharides. Each MurNAc is linked to a peptide of three to five amino acid residues. Disaccharide subunits are first assembled on the cytoplasmic side of the bacterial membrane on a polyisoprenoid anchor (lipid I and II). Polymerization of disaccharide subunits by transglycosylases and cross-linking of glycan strands by transpeptidases occur on the other side of the membrane. Bacterial cell wall biosynthesis inhibitors form a major class of antibiotics.

## Reactions
UDP-N-acetyl-alpha-D-glucosamine => UDP-N-acetyl-3-(1-carboxyvinyl)-D-glucosamine. Phosphoenolpyruvate + UDP-N-acetyl-alpha-D-glucosamine <=> UDP-N-acetyl-3-(1-carboxyvinyl)-D-glucosamine + Orthophosphate (R00660, EC 2.5.1.7). Catalysed by UDP-N-acetylglucosamine 1-carboxyvinyltransferase: CTRC46_02395.
UDP-N-acetyl-3-(1-carboxyvinyl)-D-glucosamine => UDP-N-acetylmuramate. UDP-N-acetylmuramate + NAD+ <=> UDP-N-acetyl-3-(1-carboxyvinyl)-D-glucosamine + NADH + H+ (R03191, EC 1.3.1.98). Catalysed by UDP-N-acetylmuramate dehydrogenase: murB (CTRC46_04440).
UDP-N-acetylmuramoyl-L-alanine => UDP-N-acetylmuramoyl-L-alanyl-D-glutamate. ATP + UDP-N-acetylmuramoyl-L-alanine + D-Glutamate <=> ADP + Orthophosphate + UDP-N-acetylmuramoyl-L-alanyl-D-glutamate (R02783, EC 6.3.2.9). Catalysed by UDP-N-acetylmuramoylalanine--D-glutamate ligase: murD (CTRC46_04030).
UDP-N-acetylmuramoyl-L-alanyl-gamma-D-glutamyl-L-lysine + D-Alanyl-D-alanine => UDPMurNAc(oyl-L-Ala-D-gamma-Glu-L-Lys-D-Ala-D-Ala). ATP + UDP-N-acetylmuramoyl-L-alanyl-gamma-D-glutamyl-L-lysine + D-Alanyl-D-alanine <=> ADP + Orthophosphate + UDPMurNAc(oyl-L-Ala-D-gamma-Glu-L-Lys-D-Ala-D-Ala) (R04573, EC 6.3.2.10). Catalysed by UDP-N-acetylmuramoyl-tripeptide--D-alanyl-D-alanine ligase: CTRC46_04020.
UDPMurNAc(oyl-L-Ala-D-gamma-Glu-L-Lys-D-Ala-D-Ala) + di-trans,poly-cis-Undecaprenyl phosphate => MurAc(oyl-L-Ala-D-gamma-Glu-L-Lys-D-Ala-D-Ala)-diphospho-undecaprenol. UDPMurNAc(oyl-L-Ala-D-gamma-Glu-L-Lys-D-Ala-D-Ala) + di-trans,poly-cis-Undecaprenyl phosphate <=> UMP + MurAc(oyl-L-Ala-D-gamma-Glu-L-Lys-D-Ala-D-Ala)-diphospho-undecaprenol (R05629, EC 2.7.8.13). Catalysed by phospho-N-acetylmuramoyl-pentapeptide-transferase: mraY (CTRC46_04025).
MurAc(oyl-L-Ala-D-gamma-Glu-L-Lys-D-Ala-D-Ala)-diphospho-undecaprenol => Undecaprenyl-diphospho-N-acetylmuramoyl-(N-acetylglucosamine)-L-alanyl-gamma-D-glutamyl-L-lysyl-D-alanyl-D-alanine. MurAc(oyl-L-Ala-D-gamma-Glu-L-Lys-D-Ala-D-Ala)-diphospho-undecaprenol + UDP-N-acetyl-alpha-D-glucosamine <=> Undecaprenyl-diphospho-N-acetylmuramoyl-(N-acetylglucosamine)-L-alanyl-gamma-D-glutamyl-L-lysyl-D-alanyl-D-alanine + UDP (R05662, EC 2.4.1.227). Catalysed by UDP-N-acetylglucosamine--N-acetylmuramyl-(pentapeptide) pyrophosphoryl-undecaprenol N-acetylglucosamine transferase: murG (CTRC46_04045).
UDP-N-acetylmuramoyl-L-alanyl-D-glutamate => UDP-N-acetylmuramoyl-L-alanyl-gamma-D-glutamyl-meso-2,6-diaminopimelate. ATP + UDP-N-acetylmuramoyl-L-alanyl-D-glutamate + meso-2,6-Diaminoheptanedioate <=> ADP + Orthophosphate + UDP-N-acetylmuramoyl-L-alanyl-gamma-D-glutamyl-meso-2,6-diaminopimelate (R02788, EC 6.3.2.13). Catalysed by UDP-N-acetylmuramoyl-L-alanyl-D-glutamate--2,6-diaminopimelate ligase: murE (CTRC46_01385).
UDP-N-acetylmuramoyl-L-alanyl-gamma-D-glutamyl-meso-2,6-diaminopimelate + D-Alanyl-D-alanine => UDP-N-acetylmuramoyl-L-alanyl-D-glutamyl-6-carboxy-L-lysyl-D-alanyl-D-alanine. ATP + UDP-N-acetylmuramoyl-L-alanyl-gamma-D-glutamyl-meso-2,6-diaminopimelate + D-Alanyl-D-alanine <=> ADP + Orthophosphate + UDP-N-acetylmuramoyl-L-alanyl-D-glutamyl-6-carboxy-L-lysyl-D-alanyl-D-alanine (R04617, EC 6.3.2.10). Catalysed by UDP-N-acetylmuramoyl-tripeptide--D-alanyl-D-alanine ligase: CTRC46_04020.
UDP-N-acetylmuramoyl-L-alanyl-D-glutamyl-6-carboxy-L-lysyl-D-alanyl-D-alanine + di-trans,poly-cis-Undecaprenyl phosphate => Undecaprenyl-diphospho-N-acetylmuramoyl-L-alanyl-D-glutamyl-meso-2,6-diaminopimeloyl-D-alanyl-D-alanine. UDP-N-acetylmuramoyl-L-alanyl-D-glutamyl-6-carboxy-L-lysyl-D-alanyl-D-alanine + di-trans,poly-cis-Undecaprenyl phosphate <=> UMP + Undecaprenyl-diphospho-N-acetylmuramoyl-L-alanyl-D-glutamyl-meso-2,6-diaminopimeloyl-D-alanyl-D-alanine (R05630, EC 2.7.8.13). Catalysed by phospho-N-acetylmuramoyl-pentapeptide-transferase: mraY.
Undecaprenyl-diphospho-N-acetylmuramoyl-L-alanyl-D-glutamyl-meso-2,6-diaminopimeloyl-D-alanyl-D-alanine => Undecaprenyl-diphospho-N-acetylmuramoyl-(N-acetylglucosamine)-L-alanyl-D-glutamyl-meso-2,6-diaminopimeloyl-D-alanyl-D-alanine. Undecaprenyl-diphospho-N-acetylmuramoyl-L-alanyl-D-glutamyl-meso-2,6-diaminopimeloyl-D-alanyl-D-alanine + UDP-N-acetyl-alpha-D-glucosamine <=> Undecaprenyl-diphospho-N-acetylmuramoyl-(N-acetylglucosamine)-L-alanyl-D-glutamyl-meso-2,6-diaminopimeloyl-D-alanyl-D-alanine + UDP (R05032, EC 2.4.1.227). Catalysed by UDP-N-acetylglucosamine--N-acetylmuramyl-(pentapeptide) pyrophosphoryl-undecaprenol N-acetylglucosamine transferase: murG.
UDP-N-acetyl-3-(1-carboxyvinyl)-D-glucosamine => UDP-N-acetylmuramate. UDP-N-acetylmuramate + NADP+ <=> UDP-N-acetyl-3-(1-carboxyvinyl)-D-glucosamine + NADPH + H+ (R03192, EC 1.3.1.98). Catalysed by UDP-N-acetylmuramate dehydrogenase: murB.
D-Alanine <=> D-Alanyl-D-alanine. ATP + 2 D-Alanine <=> ADP + Orthophosphate + D-Alanyl-D-alanine (R01150, EC 6.3.2.4). Catalysed by D-alanine-D-alanine ligase: CTRC46_04050.
trans,trans-Farnesyl diphosphate => di-trans,poly-cis-Undecaprenyl diphosphate. trans,trans-Farnesyl diphosphate + 8 Isopentenyl diphosphate <=> di-trans,poly-cis-Undecaprenyl diphosphate + 8 Diphosphate (R06447, EC 2.5.1.31). Catalysed by undecaprenyl diphosphate synthase: CTRC46_02365.

## Other genes on the map
CTRC46_04040: cell division protein [K03588; EC 2.4.99.28]
CTRC46_03855: cell cycle protein [K05837; EC 2.4.99.28]
CTRC46_01390: penicillin-binding protein [K03587; EC 3.4.16.4]
CTRC46_02905: D-alanyl-D-alanine carboxypeptidase [K07258; EC 3.4.16.4]
